A KEGG organism pathway
Organism: Salmonella enterica subsp. enterica serovar Enteritidis EC20090135 (Prokaryotes > Bacteria > Enterobacteria > Salmonella)
The steps and any description are KEGG's general ones. This genome's genes are matched to them by orthology.

Interactions and regulation (reference wiring, genes placed by orthology):
- AU38_12245 [ptsI] activates AU38_12240 [ptsH] by phosphorylation.
- AU38_12240 [ptsH] activates the complex of AU38_12250 [crr] + AU38_09555 [ptsG], AU38_03345 [nagE], AU38_12250 [crr], AU38_12915 [scrA], the complex of AU38_21700 [treB] + AU38_12250 [crr], the complex of AU38_08955 [celB] + AU38_08960 [celA] + AU38_08950 [celC], AU38_17915 [mtlA], the complex of AU38_06200 [manZ] + AU38_06205 [manY] + AU38_06210 [manX], the complex of srlE + AU38_13590 [srlB] + srlA, the complex of AU38_07455 [gatB]/AU38_15755 [gatB] + AU38_07450 [gatC]/AU38_15760 [gatC] + AU38_07440 [gatA]/AU38_15750 [gatA], the complex of AU38_04305 [ulaA]/AU38_11750 [ulaA]/AU38_21440 [ulaA] + AU38_11760 [ulaC]/AU38_21450 [ulaC] + AU38_04310 [ulaB]/AU38_11755 [ulaB]/AU38_21445 [ulaB], the complex of AU38_18345 [dgaB] + AU38_18350 [dgaA] + AU38_18335 [dgaD] + AU38_18340 [dgaC] and the complex of AU38_22195 [gfrD] + AU38_22190 [gfrC] + AU38_22185 [gfrB] + AU38_22180 [gfrA] by phosphorylation.
- The complex of AU38_12250 [crr] + AU38_09555 [ptsG] is linked to D-Glucose 6-phosphate (relation type not given).
- The complex of AU38_06200 [manZ] + AU38_06205 [manY] + AU38_06210 [manX] is linked to D-Mannose 6-phosphate (relation type not given).
- AU38_03345 [nagE] is linked to N-Acetyl-D-glucosamine 6-phosphate (relation type not given).
- AU38_12250 [crr] is linked to Maltose 6'-phosphate/D-Glucose 6-phosphate (relation type not given).
- The complex of AU38_22195 [gfrD] + AU38_22190 [gfrC] + AU38_22185 [gfrB] + AU38_22180 [gfrA] is linked to Fructoselysine 6-phosphate/Glucoselysine-6-phosphate (relation type not given).
- AU38_12915 [scrA] is linked to Sucrose 6-phosphate (relation type not given).
- AU38_12250 [crr] is linked to Arbutin 6-phosphate/Salicin 6-phosphate/6-Phospho-beta-D-glucosyl-(1,4)-D-glucose (relation type not given).
- AU38_12250 [crr] is linked to N-Acetylmuramic acid 6-phosphate (relation type not given).
- The complex of AU38_21700 [treB] + AU38_12250 [crr] is linked to alpha,alpha'-Trehalose 6-phosphate (relation type not given).
- The complex of AU38_18345 [dgaB] + AU38_18350 [dgaA] + AU38_18335 [dgaD] + AU38_18340 [dgaC] is linked to D-Glucosaminate-6-phosphate (relation type not given).
- The complex of AU38_07455 [gatB]/AU38_15755 [gatB] + AU38_07450 [gatC]/AU38_15760 [gatC] + AU38_07440 [gatA]/AU38_15750 [gatA] is linked to Galactitol 1-phosphate (relation type not given).
- The complex of srlE + AU38_13590 [srlB] + srlA is linked to Sorbitol 6-phosphate (relation type not given).
- AU38_17915 [mtlA] is linked to D-Mannitol 1-phosphate (relation type not given).
- The complex of AU38_04305 [ulaA]/AU38_11750 [ulaA]/AU38_21440 [ulaA] + AU38_11760 [ulaC]/AU38_21450 [ulaC] + AU38_04310 [ulaB]/AU38_11755 [ulaB]/AU38_21445 [ulaB] is linked to L-Ascorbate 6-phosphate (relation type not given).
- The complex of AU38_08955 [celB] + AU38_08960 [celA] + AU38_08950 [celC] is linked to N,N'-Diacetylchitobiose 6'-phosphate/6-Phospho-beta-D-glucosyl-(1,4)-D-glucose (relation type not given).
- AU38_12245 [ptsI] activates AU38_11115 [fruB]/AU38_12240 [ptsH] by phosphorylation.
- AU38_11115 [fruB]/AU38_12240 [ptsH] activates AU38_11105 [fruA] by phosphorylation.
- D-Glucose is linked to the complex of AU38_12250 [crr] + AU38_09555 [ptsG] (relation type not given).
- D-Mannose is linked to the complex of AU38_06200 [manZ] + AU38_06205 [manY] + AU38_06210 [manX] (relation type not given).
- fruK is linked to beta-D-Fructose 1,6-bisphosphate (relation type not given).
- N-Acetyl-D-glucosamine is linked to AU38_03345 [nagE] (relation type not given).
- Maltose/D-Glucose is linked to AU38_12250 [crr] (relation type not given).
- Fructoselysine/Glucoselysine is linked to the complex of AU38_22195 [gfrD] + AU38_22190 [gfrC] + AU38_22185 [gfrB] + AU38_22180 [gfrA] (relation type not given).
- AU38_14460 [ptsP] activates AU38_16085 [ptsO] by phosphorylation.
- AU38_16085 [ptsO] activates AU38_16075 [ptsN] by phosphorylation.
- Sucrose is linked to AU38_12915 [scrA] (relation type not given).
- Arbutin/Salicin/Cellobiose is linked to AU38_12250 [crr] (relation type not given).
- Nitrogen is linked to AU38_16075 [ptsN] (relation type not given).
- alpha,alpha-Trehalose is linked to the complex of AU38_21700 [treB] + AU38_12250 [crr] (relation type not given).
- N-Acetylmuramate is linked to AU38_12250 [crr] (relation type not given).
- D-Sorbitol is linked to the complex of srlE + AU38_13590 [srlB] + srlA (relation type not given).
- Galactitol is linked to the complex of AU38_07455 [gatB]/AU38_15755 [gatB] + AU38_07450 [gatC]/AU38_15760 [gatC] + AU38_07440 [gatA]/AU38_15750 [gatA] (relation type not given).
- 2-Amino-2-deoxy-D-gluconate is linked to the complex of AU38_18345 [dgaB] + AU38_18350 [dgaA] + AU38_18335 [dgaD] + AU38_18340 [dgaC] (relation type not given).
- Mannitol is linked to AU38_17915 [mtlA] (relation type not given).
- Ascorbate is linked to the complex of AU38_04305 [ulaA]/AU38_11750 [ulaA]/AU38_21440 [ulaA] + AU38_11760 [ulaC]/AU38_21450 [ulaC] + AU38_04310 [ulaB]/AU38_11755 [ulaB]/AU38_21445 [ulaB] (relation type not given).
- Cellobiose/Chitobiose is linked to the complex of AU38_08955 [celB] + AU38_08960 [celA] + AU38_08950 [celC] (relation type not given).

Genes:
- AU38_12245: phosphoenolpyruvate--protein phosphotransferase [K08483; EC 2.7.3.9]
- AU38_12240: PTS sugar transporter [K02784]
- AU38_12250: PTS glucose transporter subunit IIA [K02777; EC 2.7.1.-]
- AU38_09555: PTS glucose-specific subunit IIBC [K02779; EC 2.7.1.199]
- AU38_03345: PTS N-acetyl glucosamine transporter subunit IIABC [K02804; EC 2.7.1.193]
- AU38_12915: PTS sugar transporter subunit IIC [K02810; EC 2.7.1.211]
- AU38_21700: PTS maltose transporter subunit IIBC [K02819; EC 2.7.1.201]
- AU38_17915: PTS mannitol transporter subunit IIABC [K02800; EC 2.7.1.197]
- AU38_08950: PTS N N'-diacetylchitobiose transporter subunit IIA [K02759; EC 2.7.1.196, 2.7.1.205]
- AU38_08960: PTS sugar transporter subunit IIB [K02760; EC 2.7.1.196, 2.7.1.205]
- AU38_08955: PTS N N'-diacetylchitobiose transporter subunit IIC [K02761]
- AU38_06210: PTS mannose transporter subunit EIIAB [K02794; EC 2.7.1.191]
- AU38_06205: PTS mannose/fructose/sorbose transporter subunit IIC [K02795]
- AU38_06200: PTS mannose transporter subunit IID [K02796]
- AU38_22180: PTS sugar transporter [K19506; EC 2.7.1.-]
- AU38_22185: PTS sugar transporter [K19507; EC 2.7.1.-]
- AU38_22190: PTS sugar transporter [K19508]
- AU38_22195: PTS mannose transporter subunit IID [K19509]
- AU38_18350: PTS fructose transporter subunit IIA [K17464; EC 2.7.1.203]
- AU38_18345: PTS sugar transporter [K17465; EC 2.7.1.203]
- AU38_18340: PTS sorbose transporter subunit IIC [K17466]
- AU38_18335: PTS fructose transporter subunit IID [K17467]
- AU38_13590: PTS glucitol/sorbitol transporter subunit IIA [K02781; EC 2.7.1.198]
- srlE (AU38_13585): PTS glucitol/sorbitol transporter subunit IIB [K02782; EC 2.7.1.198]
- srlA (AU38_13580): PTS glucitol/sorbitol transporter subunit IIC [K02783]
- AU38_07440: PTS sugar transporter subunit IIA [K02773; EC 2.7.1.200]
- AU38_15750: PTS galactitol transporter subunit IIA [K02773; EC 2.7.1.200]
- AU38_07455: PTS sugar transporter subunit IIB [K02774; EC 2.7.1.200]
- AU38_15755: PTS galactitol transporter subunit IIB [K02774; EC 2.7.1.200]
- AU38_07450: permease [K02775]
- AU38_15760: PTS galactitol transporter subunit IIC [K02775]
- AU38_11760: PTS ascorbate transporter subunit IIA [K02821; EC 2.7.1.194]
- AU38_21450: PTS ascorbate-specific transporter subunit IIA [K02821; EC 2.7.1.194]
- AU38_04310: PTS sugar transporter IIB [K02822; EC 2.7.1.194]
- AU38_11755: PTS mannitol transporter subunit IIB [K02822; EC 2.7.1.194]
- AU38_21445: PTS L-ascorbate transporter subunit IIB [K02822; EC 2.7.1.194]
- AU38_04305: PTS ascorbate transporter subunit IIC [K03475]
- AU38_11750: PTS ascorbate transporter subunit IIC [K03475]
- AU38_21440: PTS ascorbate transporter subunit IIC [K03475]
- AU38_11115: bifunctional PTS fructose transporter subunit IIA/HPr protein [K11183; EC 2.7.1.202]
- AU38_11105: PTS fructose transporter subunit EIIBC [K02770; EC 2.7.1.202]
- fruK (AU38_11110): 1-phosphofructokinase [K00882; EC 2.7.1.56]
- AU38_14460: phosphoenolpyruvate--protein phosphotransferase [K08484; EC 2.7.3.9]
- AU38_16085: phosphohistidinoprotein-hexose phosphotransferase [K08485]
- AU38_16075: transcriptional regulator [K02806; EC 2.7.1.-]

This pathway is Phosphotransferase system (PTS) - Salmonella enterica subsp. enterica serovar Enteritidis EC20090135.
KEGG pathway sena02060
Class: Environmental Information Processing > Membrane transport

The phosphoenolpyruvate (PEP)-dependent phosphotransferase system (PTS) is a major mechanism used by bacteria for uptake of carbohydrates, particularly hexoses, hexitols, and disaccharides, where the source of energy is from PEP. The PTS consists of two general components, enzyme I (EI) and histidine phosphocarrier protein (HPr), and of membrane-bound sugar specific permeases (enzymes II). Each enzyme II (EII) complex consists of one or two hydrophobic integral membrane domains (domains C and D) and two hydrophilic domains (domains A and B). EII complexes may exist as distinct proteins or as a single multidomain protein. The PTS catalyzes the uptake of carbohydrates and their conversion into their respective phosphoesters during transport. There are four successive phosphoryl transfers in the PTS. Initial autophosphorylation of EI, using PEP as a substrate, is followed by transfer of the phosphoryl group from EI to HPr. EIIA catalyzes the self-phosphoryl transfer from HPr after which the phosphoryl group is transferred to histidine or cysteine residues of EIIB. The sugar is transported through the membrane-bound EIIC and is phosphorylated by the appropriate sugar-specific EIIB.
